One subsystem of SRR9206047.asm1 (Gibbons-Lab/2021_microbiome_course_data), a genome-scale metabolic model of an organism or community that the file does not name: 11 reactions and 7 genes.
The model file names no subsystems; reactions are grouped by the subsystem or pathway that their identifiers have in BiGG, VMH, KEGG or MetaCyc, so a group may be only a fragment of its pathway.

1. DGTP:pyruvate 2-O-phosphotransferase, cytosol, EC 2.7.1.40
   DGDP + H+ + Phosphoenolpyruvate => DGTP + Pyruvate  (cytosol)
   Genes: k141_151_83

2. ANTDR
   ATP + Reduced FMN => DATP + FMN C17H19N4O9P + H2O  (cytosol)
   Genes: k141_176_39

3. AP3S
   ADP + ATP + 4 H+ => P1,P3-Bis(5-adenosyl) triphosphate + Diphosphate  (cytosol)
   Genes: k141_176_287

4. TPHAP
   H2O + P1,P3-Bis(5-adenosyl) triphosphate => ADP + AMP + 5 H+  (cytosol)

5. ATAH_1
   Allantoate + H2O <=> (-)-Ureidoglycolate + Urea  (cytosol)

6. Deoxyguanosine kinase, EC 2.7.1.113, 2.7.1.145, 2.7.1.74
   ATP + Deoxyguanosine => ADP + DGMP + H+  (cytosol)
   Genes: k141_176_126

7. GDPDPKE
   ATP + GTP + 6 H+ => AMP + PppGpp  (cytosol)
   Genes: k141_117_30

8. PPGPPDPE
   H2O + PppGpp => GTP + 7 H+ + Diphosphate  (cytosol)
   Genes: k141_117_30

9. Nucleoside diphosphate kinase  ATPIDP, EC 2.7.4.6
   ATP + IDP <=> ADP + ITP  (cytosol)
   Genes: k141_181_140 or k141_81_31

10. RNTR2_2
   Reduced FMN + GTP => DGTP + FMN C17H19N4O9P + H2O  (cytosol)
   Genes: k141_176_39

11. DATP:pyruvate O2-phosphotransferase Purine metabolism EC:2.7.1.40
   DADP + H+ + Phosphoenolpyruvate => DATP + Pyruvate  (cytosol)
   Genes: k141_151_83

Subsystem: Purine metabolism